A KEGG organism pathway
Organism: Acinetobacter sp. Ac-14 (Prokaryotes > Bacteria > other Gammaproteobacteria > Acinetobacter)
Projected from a reference pathway through KEGG orthologs, so not all of it need apply to this organism.
Only part of this genome's gene assignments is listed here.

[Reactions]
D-Glucarate <=> 5-Dehydro-4-deoxy-D-glucarate. D-Glucarate <=> 5-Dehydro-4-deoxy-D-glucarate + H2O (R02752, EC 4.2.1.40). Catalysed by glucarate dehydratase: gudD (IOD65_13915).
5-Dehydro-4-deoxy-D-glucarate <=> 2,5-Dioxopentanoate. 5-Dehydro-4-deoxy-D-glucarate <=> 2,5-Dioxopentanoate + H2O + CO2 (R02279, EC 4.2.1.41). Catalysed by 5-dehydro-4-deoxyglucarate dehydratase: kdgD (IOD65_13910).
D-Glucarate <=> 2-Dehydro-3-deoxy-D-glucarate. D-Glucarate <=> 2-Dehydro-3-deoxy-D-glucarate + H2O (R08056, EC 4.2.1.40). Catalysed by glucarate dehydratase: gudD.
D-Galactarate <=> 5-Dehydro-4-deoxy-D-glucarate. D-Galactarate <=> 5-Dehydro-4-deoxy-D-glucarate + H2O (R05608, EC 4.2.1.42). Catalysed by galactarate dehydratase: garD (IOD65_13925).

Name of this pathway: Ascorbate and aldarate metabolism - Acinetobacter sp. Ac-14
KEGG pathway acic00053
Class: Metabolism > Carbohydrate metabolism
